Dehalobacter restrictus SAD (LMSE/Dehalobacter_modelling): genome-scale metabolic model of Dehalobacter restrictus
File iOB638.xml in the GitHub repository LMSE/Dehalobacter_modelling.

The model has 1068 reactions, 952 metabolites and 0 genes. Metabolites by compartment: cytosol 851, extracellular space 89, periplasm 8, compartment i 4.
The model file names no subsystems; reactions are grouped by the subsystem or pathway that their identifiers have in BiGG, VMH, KEGG or MetaCyc, so a group may be only a fragment of its pathway.

Subsystems (reactions, genes):
- Reactions with no subsystem: 162, 0
- Exchange and demand reactions: 156, 0
- Cofactor and Prosthetic Group Biosynthesis: 82, 0
- Glycerophospholipid metabolism: 81, 0
- Transport: 77, 0
- Nucleotide Salvage Pathway: 61, 0
- Cell Envelope Biosynthesis: 47, 0
- Transport, extracellular: 27, 0
- Arginine and proline metabolism: 20, 0
- Purine and Pyrimidine Biosynthesis: 20, 0
- tRNA charging: 20, 0
- Tyrosine, Tryptophan, and Phenylalanine Metabolism: 19, 0
- Alternate Carbon Metabolism: 16, 0
- Glycolysis / Gluconeogenesis: 13, 0
- Valine, leucine, and isoleucine metabolism: 13, 0
- Histidine metabolism: 12, 0
- Threonine and Lysine Metabolism: 12, 0
- Methionine Metabolism: 11, 0
- Folate Metabolism: 10, 0
- Porphyrin and chlorophyll metabolism: 10, 0
- Amino Acid Metabolism: 9, 0
- Citric Acid Cycle: 8, 0
- Lipids: 7, 0
- Pyruvate metabolism: 6, 0
- Fatty acid biosynthesis: 6, 0
- Pentose phosphate pathway: 5, 0
- Alanine and Aspartate Metabolism: 5, 0
- Glycine and Serine Metabolism: 5, 0
- Pyrimidine metabolism: 5, 0
- Transport, Outer Membrane Porin: 5, 0
- ATP-driven transport: 5, 0
- Oxidative Phosphorylation: 4, 0
- Cysteine Metabolism: 4, 0
- Nucleotide Metabolism: 4, 0
- NAD Metabolism: 4, 0
- Terpenoid backbone biosynthesis: 4, 0
- Vitamins and Cofactor Biosynthesis: 4, 0
- Fatty acid activation: 4, 0
- Peptidoglycan Metabolism: 4, 0
- Biomass and maintenance functions: 3, 0
- Anaplerotic Reactions: 3, 0
- Central Metabolism: 3, 0
- Glutamate metabolism: 3, 0
- Valine, leucine and isoleucine biosynthesis: 3, 0
- Phenylalanine, tyrosine and tryptophan biosynthesis: 3, 0
- Membrane Lipid Metabolism: 3, 0
- Glycerolipid metabolism: 2, 0
- TCA cycle: 2, 0
- Wood Ljungadhl Pathway: 2, 0
- Oxidoreduction of electron transfer metabolites: 2, 0
- Lipopolysaccharide Biosynthesis / Recycling: 2, 0
- Valine, leucine and isoleucine degradation: 2, 0
- Amino acid metabolism: Valine, Leucine and Isoleucine biosynthesis: 2, 0
- Cofactor and Prosthetic Group Metabolism: 2, 0
- Vitamins & Cofactor Biosynthesis: 2, 0
- Folate biosynthesis: 2, 0
- One carbon pool by folate: 2, 0
- Ubiquinone and other terpenoid-quinone biosynthesis: 2, 0
- Teichoic acid biosynthesis: 2, 0
- Cofactor biosynthesis: Vitamin B12: 2, 0
- Fatty acid synthesis: 2, 0
- Cell wall biosynthesis: 2, 0
- Carbohydrate Metabolism: 2, 0
- Inorganic Ion Transport and Metabolism: 2, 0
- C4 photosynthetic carbon assimilation cycle, NAD-ME type: 2, 0
- C4 photosynthetic carbon assimilation cycle, NADP-ME type: 2, 0
- Amino acid metabolism: Proline and Arginine metabolism: 2, 0
- Fructose and mannose metabolism: 1, 0
- Methylglyoxal Metabolism: 1, 0
- Alternate Carbon: 1, 0
- Methane metabolism: 1, 0
- Pyruvate metabolism;Glyoxylate metabolism: 1, 0
- Hydrogen production: 1, 0
- Photosynthesis: 1, 0
- Nucleotides and nucleic acids: 1, 0
- Glyoxylate and dicarboxylate metabolism: 1, 0
- Urea cycle and metabolism of amino groups: 1, 0
- Propanoate metabolism: 1, 0
- Nicotinate and nicotinamide metabolism: 1, 0
- IMP Biosynthesis: 1, 0
- Purine metabolism: 1, 0
- Thiamine metabolism: 1, 0
- Riboflavin metabolism: 1, 0
- CoA Biosynthesis: 1, 0
- Biotin metabolism: 1, 0
- Cofactor biosynthesis: Folate biosynthesis: 1, 0
- Phylloquinone biosynthesis: 1, 0
- Alternate Carbon and Nitrogen source, Dipeptide Metabolism: 1, 0
- N-Glycan biosynthesis: 1, 0
- Cholesterol metabolism: 1, 0
- Terpenoid Biosynthesis: 1, 0
- Fatty Acid Degradation: 1, 0
- superpathway of phospholipid biosynthesis I (bacteria): 1, 0
- Peptidoglycan biosynthesis: 1, 0
- Cell Wall/Membrane/Envelope Metabolism: 1, 0
- DGLU transport: 1, 0
- Channel-type facilitator: 1, 0
- glycerol degradation I: 1, 0
- Selenoamino acid metabolism: 1, 0
- Ubiquinone Biosynthesis: 1, 0
- Aminosugars metabolism: 1, 0
- Aminosugar metabolism: 1, 0
- poly(ribitol phosphate) wall teichoic acid biosynthesis I (B. subtilis): 1, 0
- Butanoate metabolism: 1, 0
- Sulfur metabolism: 1, 0

Biomass reaction Biomass reaction from composite components: 60 ATP + 0.05 DNA 1g + 60 H2O + 0.25 1 gDW peptidoglycan + 0.05 1 gDW phosphatidylglycerol + 0.5 protein 1g + 0.1 RNA 1 g => Biomass + 60 ADP + 60 H+ + 60 Phosphate

Biomass reaction 1 gDW protein, based on bsu, simple: 1.2437 L-Alanine + 0.3646 L-Arginine + 0.3936 L-Asparagine + 0.3936 L-Aspartate + 0.1627 L-Cysteine + 0.3881 L-Glutamine + 0.3882 L-Glutamate + 1.7587 Glycine + 0.1323 L-Histidine + 0.4773 L-Isoleucine + 0.741 L-Leucine + 0.5021 L-Lysine + 0.2218 L-Methionine + 0.2421 L-Phenylalanine + 0.4147 L-Proline + 0.4421 L-Serine + 0.4588 L-Threonine + 0.0598 L-Tryptophan + 0.1725 L-Tyrosine + 0.7785 L-Valine => 8.7362 H2O + 0.0848 H+ + protein 1g